One subsystem of reduced_model_ZeLa_P4_Bio144 (LewisLabUCSD/iCHO3K), a genome-scale metabolic model of an organism or community that the file does not name: 1329 reactions and 131 genes (part 2 of 7).

200. 3-hydroxyacyl-CoA dehydratase (n-9,C20:1)
   h2o + trans,cis-2,11-eicosadienoyl-coa <=> 3(s)-hydroxy-11-cis-eicosenoyl-coa  (peroxisome)
   Genes: Hsd17b4 or Ehhadh

201. 3-hydroxyacyl-CoA dehydrogenase (n-9,C20:1)
   NAD+ + 3(s)-hydroxy-11-cis-eicosenoyl-coa => H+ + NADH + (11Z)-3-oxoicosa-11-enoyl-CoA  (peroxisome)
   Genes: Hsd17b4 or Ehhadh

202. acetyl-CoA C-acyltransferase (n-9,C20:1)
   CoA + (11Z)-3-oxoicosa-11-enoyl-CoA => acetyl-coa + 9-octadecenoyl coenzyme a  (peroxisome)
   Genes: LOC100754813 or LOC100753943

203. acyl-CoA oxidase (n-9,C18:1)
   o2 + 9-octadecenoyl coenzyme a => hydrogen peroxide + (2E,9Z)-octadecadienoyl-CoA(4-)  (peroxisome)
   Genes: Acox1

204. 3-hydroxyacyl-CoA dehydratase (n-9,C18:1)
   h2o + (2E,9Z)-octadecadienoyl-CoA(4-) <=> (S)-3-hyroxy-(9Z)-octadecenoyl-CoA  (peroxisome)
   Genes: Hsd17b4 or Ehhadh

205. 3-hydroxyacyl-CoA dehydrogenase (n-9,C18:1)
   NAD+ + (S)-3-hyroxy-(9Z)-octadecenoyl-CoA => H+ + NADH + 3-oxo-(9Z)-octadecenoyl-CoA  (peroxisome)
   Genes: Hsd17b4 or Ehhadh

206. acetyl-CoA C-acyltransferase (n-9,C18:1)
   CoA + 3-oxo-(9Z)-octadecenoyl-CoA => acetyl-coa + 7z-hexadecenoyl coenzyme a  (peroxisome)
   Genes: LOC100754813

207. acyl-CoA oxidase (n-7,C16:1)
   o2 + 7z-hexadecenoyl coenzyme a => hydrogen peroxide + trans,cis-hexadeca-2,7-dienoyl coenzyme a  (peroxisome)
   Genes: Acox1

208. 3-hydroxyacyl-CoA dehydratase (n-7,C16:1)
   h2o + trans,cis-hexadeca-2,7-dienoyl coenzyme a <=> (s)-3-hydroxy-7-hexadecenoyl coenzyme a  (peroxisome)
   Genes: Hsd17b4 or Ehhadh

209. 3-hydroxyacyl-CoA dehydrogenase (n-7,C16:1)
   NAD+ + (s)-3-hydroxy-7-hexadecenoyl coenzyme a => H+ + NADH + (7Z)-3-oxohexadecenoyl-CoA(4-)  (peroxisome)
   Genes: Hsd17b4 or Ehhadh

210. acetyl-CoA C-acyltransferase (n-7,C16:1)
   CoA + (7Z)-3-oxohexadecenoyl-CoA(4-) => acetyl-coa + (5Z)-tetradecenoyl-CoA(4-)  (peroxisome)
   Genes: LOC100754813

211. acyl-CoA oxidase (n-5,C14:1)
   o2 + (5Z)-tetradecenoyl-CoA(4-) => hydrogen peroxide + trans,cis-myristo-2,5-dienoyl coenzyme a  (peroxisome)
   Genes: Acox1

212. 3-hydroxyacyl-CoA dehydratase (n-5,C14:1)
   h2o + trans,cis-myristo-2,5-dienoyl coenzyme a <=> (3S,5Z)-3-hydroxytetradec-5-enoyl-CoA(4-)  (peroxisome)
   Genes: Hsd17b4 or Ehhadh

213. 3-hydroxyacyl-CoA dehydrogenase (n-5,C14:1)
   NAD+ + (3S,5Z)-3-hydroxytetradec-5-enoyl-CoA(4-) => H+ + NADH + 3-oxomyrist-5-enoyl coenzyme a  (peroxisome)
   Genes: Hsd17b4 or Ehhadh

214. acetyl-CoA C-acyltransferase (n-5,C14:1)
   CoA + 3-oxomyrist-5-enoyl coenzyme a => acetyl-coa + 3Z-dodecenoyl-CoA  (peroxisome)
   Genes: LOC100754813

215. Dodecenoyl-CoA isomerase (n-3,C12:1)
   trans-dodec-2-enoyl-coa <=> 3Z-dodecenoyl-CoA  (peroxisome)
   Genes: Eci2 or Ehhadh

216. Enoyl Coenzyme A Hydratase
   h2o + (2E,9Z)-octadecadienoyl-CoA(4-) => (s)-3-hydroxy-11-cis-octadecenoyl coenzyme a  (peroxisome)
   Genes: Ehhadh

217. 3-Hydroxyacyl Coenzyme A Dehydrogenase
   NAD+ + (s)-3-hydroxy-11-cis-octadecenoyl coenzyme a => H+ + NADH + (11Z)-3-oxooctadecenoyl-CoA  (peroxisome)
   Genes: Hsd17b4 or Ehhadh

218. Acetyl Coenzyme A C-Acyltransferase
   CoA + (11Z)-3-oxooctadecenoyl-CoA => acetyl-coa + hexadec-2-enoyl-CoA  (peroxisome)
   Genes: LOC100754813

219. peroxisomal acyl-CoA thioesterase (C16:1)
   h2o + hexadec-2-enoyl-CoA => H+ + CoA + hexadecenoate (n-c16:1) (n-7)  (peroxisome)
   Genes: Them5 or LOC100773433

220. fatty-acid--CoA ligase (n-C16:1)
   CoA + atp c10h12n5o13p3 + hexadecenoate (n-c16:1) (n-7) => diphosphate + amp c10h12n5o7p + hexadec-2-enoyl-CoA  (peroxisome)
   Genes: Acsl1 or Acsl3 or Acsbg1 or Acsl4 or Acsl6 or LOC100772169 or Acsbg2 or Acsl5 or LOC100773414 or Slc27a3

221. RE2913X
   FAD + hexadec-2-enoyl-CoA <=> FADH2 + trans,cis-hexadeca-2,9-dienoyl coenzyme a  (peroxisome)
   Genes: Acox1 or Acox3

222. Enoyl Coenzyme A Hydratase
   h2o + trans,cis-hexadeca-2,9-dienoyl coenzyme a <=> (S)-3-hydroxy-(9Z)-hexadecenoyl-CoA  (peroxisome)
   Genes: Ehhadh

223. 3-Hydroxyacyl Coenzyme A Dehydrogenase
   NAD+ + (S)-3-hydroxy-(9Z)-hexadecenoyl-CoA <=> H+ + NADH + 3-ketopalmitoleoyl-CoA  (peroxisome)
   Genes: Hsd17b4 or Ehhadh

224. peroxisomal acyl-CoA thioesterase (C18:1)
   h2o + 9-octadecenoyl coenzyme a => H+ + CoA + octadecenoate (n-c18:1); cis-9-octadecenoate  (peroxisome)
   Genes: Them5 or LOC100773433

225. fatty-acid--CoA ligase (n-C18:1)
   CoA + atp c10h12n5o13p3 + octadecenoate (n-c18:1); cis-9-octadecenoate => diphosphate + amp c10h12n5o7p + 9-octadecenoyl coenzyme a  (peroxisome)
   Genes: Acsl1 or Acsl3 or Acsl4 or Acsl5 or Acsl6 or Acsbg1 or Acsbg2 or LOC100773414

226. Acetyl Coenzyme A C-Acyltransferase
   CoA + (11Z)-3-oxoicosa-11-enoyl-CoA => acetyl-coa + octadecenoyl-coa (n-c18:1coa)  (peroxisome)
   Genes: LOC100754813

227. Acyl Coenzyme A Oxidase
   o2 + octadecenoyl-coa (n-c18:1coa) => hydrogen peroxide + (2E,9Z)-octadecadienoyl-CoA(4-)  (peroxisome)
   Genes: Acox3 or Acox1

228. Acetyl Coenzyme A C-Acyltransferase
   CoA + 3-oxo-13cis-docosenoyl-coa => acetyl-coa + 11z-eicosenoyl coenzyme a  (peroxisome)
   Genes: LOC100754813

229. Acyl Coenzyme A Oxidase
   o2 + 11z-eicosenoyl coenzyme a => hydrogen peroxide + trans,cis-2,11-eicosadienoyl-coa  (peroxisome)
   Genes: Acox3 or Acox1

230. 3-hydroxyacyl-CoA dehydrogenase (n-C26:0)
   NAD+ => H+ + NADH  (peroxisome)
   Genes: Hsd17b4 or Ehhadh

231. Acetate--CoA ligase
   atp c10h12n5o13p3 + 2 H+ + acetate => diphosphate + 5-acetylphosphoadenosine  (cytosol)
   Genes: Aacs or Acss2

232. acetyl CoA synthase
   CoA + 5-acetylphosphoadenosine => amp c10h12n5o7p + 2 H+ + acetyl-coa  (cytosol)
   Genes: Aacs or Acss2

233. acetyl-CoA carboxylase, EC 6.4.1.2
   atp c10h12n5o13p3 + acetyl-coa + bicarbonate => H+ + phosphate + adp c10h12n5o10p2 + malonyl coa c24h33n7o19p3s  (cytosol)
   Genes: Acaca and Acacb

234. fatty-acyl-CoA elongation (n-C20:4CoA)
   3 H+ + 2 NADPH + c20:4-coa + malonyl coa c24h33n7o19p3s => h2o + co2 + 2 NADP+ + CoA + adrenyl coenzyme a  (cytosol)
   Genes: (Elovl1 or Elovl2 or Elovl4 or Elovl5) and (Hacd1 or Hacd2 or Hacd3 or Hacd4) and Hsd17b12 and Tecr

235. carnitine O-palmitoyltransferase
   adrenyl coenzyme a + l-carnitine <=> CoA + Docosa-4,7,10,13,16-pentaenoyl carnitine  (cytosol)
   Genes: Cpt1c or Cpt1b or Cpt1a

236. transport into the mitochondria (carnitine)
   Docosa-4,7,10,13,16-pentaenoyl carnitine [cytosol] => Docosa-4,7,10,13,16-pentaenoyl carnitine [mitochondrion]
   Genes: Slc25a20

237. carnitine transferase
   CoA + Docosa-4,7,10,13,16-pentaenoyl carnitine => l-carnitine + adrenyl coenzyme a  (mitochondrion)
   Genes: Cpt2

238. acyl-CoA dehydrogenase (n-6,C22:4)
   FAD + adrenyl coenzyme a => FADH2 + 2e,7z,10z,13z,16z-docosapentaenoyl-coa  (mitochondrion)
   Genes: Acadvl

239. 3-hydroxyacyl-CoA dehydratase (n-6,C22:4)
   h2o + 2e,7z,10z,13z,16z-docosapentaenoyl-coa <=> 3(s)-hydroxy-cis-15-tetracosaenoyl-coa  (mitochondrion)
   Genes: Hadha

240. 3-hydroxyacyl-CoA dehydrogenase (n-6,C22:4)
   NAD+ + 3(s)-hydroxy-cis-15-tetracosaenoyl-coa => H+ + NADH + 3-oxo-cis-15-tetracosaenoyl-coa  (mitochondrion)
   Genes: Hadha

241. acetyl-CoA C-acyltransferase (n-6,C22:4)
   CoA + 3-oxo-cis-15-tetracosaenoyl-coa => acetyl-coa + c20:4-coa  (mitochondrion)
   Genes: Acaa2 or Hadhb

242. acyl-CoA dehydrogenase (n-6,C20:4)
   FAD + c20:4-coa => FADH2 + 2-trans-cis,cis,cis,cis-4,8,11,14-eicosapentaenoyl-coa  (mitochondrion)
   Genes: Acadvl

243. 3-hydroxyacyl-CoA dehydratase (n-6,C20:4)
   h2o + 2-trans-cis,cis,cis,cis-4,8,11,14-eicosapentaenoyl-coa <=> (S)-3-hyroxy-(5Z,8Z,11Z,14Z)-eicosatetraenoyl-CoA  (mitochondrion)
   Genes: Hadha

244. 3-hydroxyacyl-CoA dehydrogenase (n-6,C20:4)
   NAD+ + (S)-3-hyroxy-(5Z,8Z,11Z,14Z)-eicosatetraenoyl-CoA => H+ + NADH + 3-oxo-(5Z,8Z,11Z,14Z)-eicosatetraenoyl-CoA  (mitochondrion)
   Genes: Hadha

245. acetyl-CoA C-acyltransferase (n-6,C20:4)
   CoA + 3-oxo-(5Z,8Z,11Z,14Z)-eicosatetraenoyl-CoA => acetyl-coa + (3Z,6Z,9Z,12Z)-octadecatetraenoyl-CoA  (mitochondrion)
   Genes: Acaa2 or Hadhb

246. Dodecenoyl-CoA isomerase (n-3,C18:4)
   (3Z,6Z,9Z,12Z)-octadecatetraenoyl-CoA <=> (2Z,6Z,9Z,12Z)-octadecatetraenoyl-CoA  (mitochondrion)
   Genes: Eci2 or Eci1

247. 3-hydroxyacyl-CoA dehydratase (n-6,C18:3)
   h2o + (2Z,6Z,9Z,12Z)-octadecatetraenoyl-CoA <=> (S)-3-hydroxy-(6Z,9Z,12Z,15Z)-ocatadecatetraenoyl-CoA  (mitochondrion)
   Genes: Hadha

248. 3-hydroxyacyl-CoA dehydratase (n-3,C18:4)
   h2o + (2Z,6Z,9Z,12Z,15Z)-octadecapentenoyl-CoA <=> (S)-3-hydroxy-(6Z,9Z,12Z,15Z)-ocatadecatetraenoyl-CoA  (mitochondrion)
   Genes: Hadha

249. 3-hydroxyacyl-CoA dehydrogenase (n-6,C18:3)
   NAD+ + (S)-3-hydroxy-(6Z,9Z,12Z,15Z)-ocatadecatetraenoyl-CoA => H+ + NADH + 3-oxo-(6Z,9Z,12Z,15Z)-ocatadecatetraenoyl-CoA  (mitochondrion)
   Genes: Hadha

250. Fatty Acid Beta Oxidation (C18:4->C16:3), Mitochondrial
   h2o + CoA + NAD+ + (2Z,6Z,9Z,12Z)-octadecatetraenoyl-CoA => acetyl-coa + H+ + NADH + 4,7,10-hexadecatrienoyl coenzyme a  (mitochondrion)
   Genes: Hadha and Hadhb

251. Fatty Acid Beta Oxidation (C16:3->C16:4), Mitochondrial
   FAD + 4,7,10-hexadecatrienoyl coenzyme a => FADH2 + (2Z,4Z,7Z,10Z)-hexadecatetraenoyl-CoA  (mitochondrion)
   Genes: Acadvl or Acadl

252. Beta oxidation of long chain fatty acid
   h2o + CoA + NAD+ + (3Z,6Z,9Z,12Z)-octadecatetraenoyl-CoA => acetyl-coa + H+ + NADH + 4z,7z,10z-hexadecatrienoyl coenzyme a  (mitochondrion)
   Genes: (Acadl or Acadvl) and Hadha and Hadhb

253. Beta Oxidation of Long Chain Fatty Acid
   9 h2o + 9 CoA + 9 NAD+ + 5 FAD + c20:4-coa => 10 acetyl-coa + 9 H+ + 9 NADH + 5 FADH2  (mitochondrion)
   Genes: Acads or Acads or Acadm or Acadm

254. Beta oxidation of long chain fatty acid
   h2o + CoA + NAD+ + FAD + c20:4-coa => acetyl-coa + H+ + NADH + FADH2 + (3Z,6Z,9Z,12Z)-octadecatetraenoyl-CoA  (mitochondrion)
   Genes: (Acadvl or Acadl) and Hadha and Hadhb

255. Acyl Coenzyme A Oxidase
   o2 + c20:4-coa => hydrogen peroxide + 2-trans-cis,cis,cis,cis-4,8,11,14-eicosapentaenoyl coenzyme a  (mitochondrion)
   Genes: Acox1

256. 2, 4-Dienoyl Coenzyme A Reductase (NADPH)
   H+ + NADPH + 2-trans-cis,cis,cis,cis-4,8,11,14-eicosapentaenoyl coenzyme a => NADP+ + trans-3-cis-8,11,14-eicosatetraenoyl coenzyme a  (mitochondrion)
   Genes: Decr1 or Decr2

257. Dodecenoyl Coenzyme A Isomerase
   trans-3-cis-8,11,14-eicosatetraenoyl coenzyme a => (2E,8Z,11Z,14Z)-icosatetraenoyl-CoA(4-)  (mitochondrion)
   Genes: Ech1 or Eci1 or Eci2

258. 3-hydroxyacyl-CoA dehydratase (n-6,C20:3)
   h2o + (2E,8Z,11Z,14Z)-icosatetraenoyl-CoA(4-) <=> 3(s)-hydroxy-dihomo-gama-linolenoyl coenzyme a  (mitochondrion)
   Genes: Hadha

259. 3-hydroxyacyl-CoA dehydrogenase (n-6,C20:3)
   NAD+ + 3(s)-hydroxy-dihomo-gama-linolenoyl coenzyme a => H+ + NADH + 3-oxo-dihomo-gama-linolenoyl-coa  (mitochondrion)
   Genes: Hadha

260. acetyl-CoA C-acyltransferase (n-6,C20:3)
   CoA + 3-oxo-dihomo-gama-linolenoyl-coa => acetyl-coa + gamma-linolenoyl-coa  (mitochondrion)
   Genes: Acaa2 or Hadhb

261. acyl-CoA dehydrogenase (n-6,C18:3)
   FAD + gamma-linolenoyl-coa => FADH2 + (2Z,6Z,9Z,12Z)-octadecatetraenoyl-CoA  (mitochondrion)
   Genes: Acadl or Acadvl or Acad9

262. Beta oxidation of long chain fatty acid
   h2o + CoA + NAD+ + FAD + gamma-linolenoyl-coa => acetyl-coa + H+ + NADH + FADH2 + 4z,7z,10z-hexadecatrienoyl coenzyme a  (mitochondrion)
   Genes: (Acadl or Acadvl) and Hadha and Hadhb

263. Beta Oxidation of Fatty Acid
   5 h2o + 5 CoA + 5 NAD+ + 2 o2 + gamma-linolenoyl-coa => 5 acetyl-coa + 5 H+ + 5 NADH + 2 hydrogen peroxide + octanoyl-coa (n-c8:0coa)  (mitochondrion)
   Genes: Acadm or Acads

264. Fatty Acid Beta Oxidation (C18:3->C16:3), Mitochondrial
   h2o + CoA + NAD+ + FAD + gamma-linolenoyl-coa => acetyl-coa + H+ + NADH + FADH2 + 4,7,10-hexadecatrienoyl coenzyme a  (mitochondrion)
   Genes: (Acadl or Acadvl) and Hadha and Hadhb

265. Medium-Chain Acyl Coenzyme A Dehydrogenase
   FAD + gamma-linolenoyl-coa => FADH2 + 2e,6z,9z,12z-octadecatetraenoyl coenzyme a  (mitochondrion)
   Genes: Acadvl or Acadl or Acadm or Acad9

266. Enoyl Coenzyme A Hydratase
   h2o + 2e,6z,9z,12z-octadecatetraenoyl coenzyme a => (S)-3-hydroxy-(6Z,9Z,12Z,15Z)-ocatadecatetraenoyl-CoA  (mitochondrion)
   Genes: Hadha or Echs1

267. Dodecenoyl-CoA isomerase (n-3,C22:5)
   2e,7z,10z,13z,16z-docosapentaenoyl-coa <=> (3Z,7Z,10Z,13Z,16Z)-docosapentaenoyl-CoA  (mitochondrion)
   Genes: Eci2 or Eci1

268. 2,4 Dienoyl-CoA reductase (n-3,C22:5)
   H+ + NADPH + (2Z,4Z,7Z,10Z,13Z,16Z)-docosahexaenoyl-CoA <=> NADP+ + (3Z,7Z,10Z,13Z,16Z)-docosapentaenoyl-CoA  (mitochondrion)
   Genes: Decr1

269. Beta oxidation of long chain fatty acid
   h2o + CoA + NAD+ + FAD + adrenyl coenzyme a => acetyl-coa + H+ + NADH + FADH2 + c20:4-coa  (mitochondrion)
   Genes: Acadvl and Hadha and Hadhb

270. Enoyl Coenzyme A Hydratase
   10 h2o + 10 CoA + 10 NAD+ + 6 FAD + adrenyl coenzyme a => 11 acetyl-coa + 10 H+ + 10 NADH + 6 FADH2  (mitochondrion)
   Genes: Hsd17b10 or Acadvl or Acadl or Acadm or Echs1 or Hadhb or Acaa2 or Acad9

271. carnitine transferase
   CoA + Docosa-4,7,10,13,16-pentaenoyl carnitine => l-carnitine + docosa-4,7,10,13,16-pentaenoyl coenzyme a  (mitochondrion)
   Genes: Cpt2

272. acyl-CoA dehydrogenase (n-3,C22:5)
   FAD + docosa-4,7,10,13,16-pentaenoyl coenzyme a => FADH2 + (2Z,4Z,7Z,10Z,13Z,16Z)-docosahexaenoyl-CoA  (mitochondrion)
   Genes: Acadvl

273. Beta oxidation of long chain fatty acid
   h2o + CoA + NAD+ + NADPH + FAD + docosa-4,7,10,13,16-pentaenoyl coenzyme a => acetyl-coa + NADH + NADP+ + FADH2 + c20:4-coa  (mitochondrion)
   Genes: Acadvl and Hadha and Hadhb and Decr1 and (Eci1 or LOC100773350 or Eci2)

274. Beta Oxidation of Fatty Acid
   2 h2o + 2 CoA + 2 NAD+ + docosa-4,7,10,13,16-pentaenoyl coenzyme a => 2 acetyl-coa + 2 H+ + 2 NADH + gamma-linolenoyl-coa  (mitochondrion)
   Genes: Acadm or Acads

275. Beta Oxidation of Long Chain Fatty Acid
   h2o + CoA + NAD+ + o2 + docosa-4,7,10,13,16-pentaenoyl coenzyme a => acetyl-coa + H+ + NADH + hydrogen peroxide + timnodonyl coenzyme a  (mitochondrion)
   Genes: Acads or Acadm

276. acyl-CoA dehydrogenase (n-3,C20:5)
   FAD + timnodonyl coenzyme a => FADH2 + (2Z,5Z,8Z,11Z,14Z,17Z)-eicosahexaenoyl-CoA  (mitochondrion)
   Genes: Acadvl

277. 3-hydroxyacyl-CoA dehydratase (n-3,C20:5)
   h2o + (2Z,5Z,8Z,11Z,14Z,17Z)-eicosahexaenoyl-CoA <=> (S)-3-hyroxy-(5Z,8Z,11Z,14Z,17Z)-eicosapentaenoyl-CoA  (mitochondrion)
   Genes: Hadha

278. 3-hydroxyacyl-CoA dehydrogenase (n-3,C20:5)
   NAD+ + (S)-3-hyroxy-(5Z,8Z,11Z,14Z,17Z)-eicosapentaenoyl-CoA => H+ + NADH + 3-oxo-(5Z,8Z,11Z,14Z,17Z)-eicosapentaenoyl-CoA  (mitochondrion)
   Genes: Hadha

279. acetyl-CoA C-acyltransferase (n-3,C20:5)
   CoA + 3-oxo-(5Z,8Z,11Z,14Z,17Z)-eicosapentaenoyl-CoA => acetyl-coa + (3z,6z,9z,12z,15z)-octadecapentaenoyl-coa (c18:5 fatty acyl-coa, derived from c20:5)  (mitochondrion)
   Genes: Acaa2 or Hadhb

280. Dodecenoyl-CoA isomerase (n-3,C18:5)
   (2Z,6Z,9Z,12Z,15Z)-octadecapentenoyl-CoA <=> (3z,6z,9z,12z,15z)-octadecapentaenoyl-coa (c18:5 fatty acyl-coa, derived from c20:5)  (mitochondrion)
   Genes: Eci2 or Eci1

281. Beta Oxidation of Fatty Acid
   h2o + CoA + NAD+ + timnodonyl coenzyme a => acetyl-coa + H+ + NADH + stearidonyl coenzyme a  (mitochondrion)
   Genes: Acadm or Acads

282. acyl-CoA dehydrogenase (n-3,C18:4)
   FAD + stearidonyl coenzyme a => FADH2 + (2Z,6Z,9Z,12Z,15Z)-octadecapentenoyl-CoA  (mitochondrion)
   Genes: Acadl or Acadvl or Acad9

283. Fatty Acid Beta Oxidation (C18:4->C16:4), Mitochondrial
   h2o + CoA + NAD+ + FAD + stearidonyl coenzyme a => acetyl-coa + H+ + NADH + FADH2 + (4Z,7Z,10Z,13Z)-hexadecatetraenoyl-CoA  (mitochondrion)
   Genes: (Acadl or Acadvl) and Hadha and Hadhb

284. Beta Oxidation of Fatty Acid
   5 h2o + 5 CoA + 5 NAD+ + FAD + stearidonyl coenzyme a => 5 acetyl-coa + 5 H+ + 5 NADH + FADH2 + octanoyl-coa (n-c8:0coa)  (mitochondrion)
   Genes: Acadm or Acads

285. Enoyl Coenzyme A Hydratase
   8 h2o + 8 CoA + 8 NAD+ + 4 FAD + stearidonyl coenzyme a => 9 acetyl-coa + 8 H+ + 8 NADH + 4 FADH2  (mitochondrion)
   Genes: Hsd17b10 or Acadvl or Acadl or Acadm or Echs1 or Hadhb or Acaa2 or Acad9

286. Enoyl Coenzyme A Hydratase
   9 h2o + 9 CoA + 9 NAD+ + 4 FAD + timnodonyl coenzyme a => 10 acetyl-coa + 9 H+ + 9 NADH + 4 FADH2  (mitochondrion)
   Genes: Hsd17b10 or Acadvl or Acadl or Acadm or Echs1 or Hadhb or Acaa2 or Acad9

287. Fatty Acid Beta Oxidation (C22:5->C22:6), Mitochondrial
   FAD + docosa-4,7,10,13,16-pentaenoyl coenzyme a => FADH2 + 2,4,7,10,13,16-docosahexenoyl coenzyme a  (mitochondrion)
   Genes: Acadvl

288. Fatty Acid Beta Oxidation (C22:6->C22:5), Mitochondrial
   H+ + NADPH + 2,4,7,10,13,16-docosahexenoyl coenzyme a => NADP+ + 3,7,10,13,16-docosapentenoyl coenzyme a  (mitochondrion)
   Genes: Decr1

289. Isomerization (C22:5), Mitochondrial
   3,7,10,13,16-docosapentenoyl coenzyme a => 2,7,10,13,16-docosapentenoyl coenzyme a  (mitochondrion)
   Genes: Eci1

290. Fatty Acid Beta Oxidation (C22:5->C20:4), Mitochondrial
   h2o + CoA + NAD+ + 2,7,10,13,16-docosapentenoyl coenzyme a => acetyl-coa + H+ + NADH + 5,8,11,14-eicosatetraenoyl coenzyme a  (mitochondrion)
   Genes: Hadha and Hadhb

291. Fatty Acid Beta Oxidation (C20:4->C18:4), Mitochondrial
   h2o + CoA + NAD+ + FAD + 5,8,11,14-eicosatetraenoyl coenzyme a => acetyl-coa + H+ + NADH + FADH2 + (3Z,6Z,9Z,12Z)-octadecatetraenoyl-CoA  (mitochondrion)
   Genes: (Acadvl or Acadl) and Hadha and Hadhb

292. Enoyl Coenzyme A Hydratase
   10 h2o + 10 CoA + 10 NAD+ + 5 FAD + docosa-4,7,10,13,16-pentaenoyl coenzyme a => 11 acetyl-coa + 10 H+ + 10 NADH + 5 FADH2  (mitochondrion)
   Genes: Hsd17b10 or Acadvl or Acadl or Acadm or Echs1 or Hadhb or Acaa2 or Acad9

293. acyl-CoA thioesterase (C22:4)
   h2o + adrenyl coenzyme a => H+ + CoA + adrenic acid  (cytosol)
   Genes: Acot7 or Acot11 or Acot13 or LOC100773433

294. fatty-acid--CoA ligase
   atp c10h12n5o13p3 + CoA + adrenic acid => amp c10h12n5o7p + diphosphate + adrenyl coenzyme a  (cytosol)
   Genes: Acsl1 or Acsl3 or Slc27a2 or Slc27a2 or Acsl4 or Acsl6 or LOC100772169 or Acsbg2 or Acsl5 or LOC100773414

295. Very-Long-Chain 3-Oxoacyl Coenzyme A Synthase
   H+ + adrenyl coenzyme a + malonyl coa c24h33n7o19p3s => co2 + CoA + 3-oxo-tetracosa-9,12,15,18-all-cis-tetraenoyl-coa  (cytosol)
   Genes: Elovl5 or Elovl1 or Elovl4 or Elovl3 or Elovl7 or LOC100763438 or Elovl2

296. RE3154
   H+ + NADPH + 3-oxo-tetracosa-9,12,15,18-all-cis-tetraenoyl-coa <=> NADP+ + 3(s)-hydroxy-tetracosa-12,15,18,21-all-cis-tetraenoyl-coa  (cytosol)

297. RE3175
   H+ + NADPH + 3-oxo-tetracosa-12,15,18,21-all-cis-tetraenoyl-coa <=> NADP+ + 3(s)-hydroxy-tetracosa-12,15,18,21-all-cis-tetraenoyl-coa  (cytosol)

298. RE3176
   3(s)-hydroxy-tetracosa-12,15,18,21-all-cis-tetraenoyl-coa <=> h2o + trans,cis,cis,cis,cis-2,12,15,18,21-tetracosapentaenoyl-coa  (cytosol)

299. RE3173
   H+ + NADPH + trans,cis,cis,cis,cis-2,12,15,18,21-tetracosapentaenoyl-coa <=> NADP+ + all-cis-12,15,18,21-tetracosatetraenoyl-coa  (cytosol)

300. Long-Chain-Fatty-Acid Coenzyme A Ligase
   atp c10h12n5o13p3 + CoA + 12z,15z,18z,21z-tetracosatetraenoic acid <=> amp c10h12n5o7p + diphosphate + all-cis-12,15,18,21-tetracosatetraenoyl-coa  (cytosol)
   Genes: Acsl4 or Acsbg1 or Acsl3 or Acsbg2 or Slc27a2 or Acsl1 or Acsl6 or Acsl5

301. Palmitoyl Coenzyme A Hydrolase
   h2o + all-cis-12,15,18,21-tetracosatetraenoyl-coa => H+ + CoA + 12z,15z,18z,21z-tetracosatetraenoic acid  (cytosol)
   Genes: LOC100753222 or LOC100753824 or Acot7 or Baat or LOC100756541 or Them5 or Them4 or LOC100772859 or LOC100773433 or LOC118238884

302. Carnitine O-Palmitoyltransferase
   l-carnitine + all-cis-12,15,18,21-tetracosatetraenoyl-coa <=> CoA + 12z,15z,18z,21z-tetracosatetraenoylcarnitine  (cytosol)
   Genes: Cpt1a or Cpt1c or Cpt1b

303. fatty acid biosynthesis (n-C10:0ACP)
   3 H+ + 2 NADPH + octanoyl-acp + malonyl coa c24h33n7o19p3s => h2o + co2 + 2 NADP+ + CoA + decanoyl-acp  (cytosol)
   Genes: Fasn

304. 3-oxoacyl-[acyl-carrier-protein] synthase (n-C12:0), EC 2.3.1.86
   H+ + malonyl-[acyl-carrier protein] + decanoyl-acp => co2 + acyl carrier protein + 3-oxododecanoyl-[acyl-carrier protein]  (cytosol)
   Genes: Fasn

305. 3-oxoacyl-[acyl-carrier-protein] reductase (n-C12:0), EC 1.1.1.100, 2.3.1.-, 2.3.1.85
   H+ + NADPH + 3-oxododecanoyl-[acyl-carrier protein] => NADP+ + (r)-3-hydroxydodecanoyl-[acyl-carrier protein]  (cytosol)
   Genes: Fasn

306. (3R)-3-Hydroxybutanoyl-[Acyl-Carrier-Protein] Hydro-Lyase Fatty Acid Biosynthesis, EC 2.3.1.-, 2.3.1.85, 2.3.1.86
   (r)-3-hydroxydodecanoyl-[acyl-carrier protein] => h2o + trans-dodec-2-enoyl-[acyl-carrier protein]  (cytosol)
   Genes: Fasn

307. enoyl-[acyl-carrier-protein] reductase (NADPH) (n-C12:0), EC 2.3.1.86
   H+ + NADPH + trans-dodec-2-enoyl-[acyl-carrier protein] => NADP+ + dodecanoyl-acp (n-c12:0acp)  (cytosol)
   Genes: Fasn

308. 3-oxoacyl-[acyl-carrier-protein] synthase (n-C14:0), EC 2.3.1.86
   H+ + malonyl-[acyl-carrier protein] + dodecanoyl-acp (n-c12:0acp) => co2 + acyl carrier protein + 3-oxotetradecanoyl-[acyl-carrier protein]  (cytosol)
   Genes: Fasn

309. 3-oxoacyl-[acyl-carrier-protein] reductase (n-C14:0), EC 1.1.1.100, 2.3.1.-, 2.3.1.85
   H+ + NADPH + 3-oxotetradecanoyl-[acyl-carrier protein] => NADP+ + (r)-3-hydroxytetradecanoyl-[acyl-carrier protein]  (cytosol)
   Genes: Fasn

310. 3-hydroxyacyl-[acyl-carrier-protein] dehydratase (n-C14:0), EC 2.3.1.-, 2.3.1.85, 2.3.1.86
   (r)-3-hydroxytetradecanoyl-[acyl-carrier protein] => h2o + trans-tetradec-2-enoyl-[acyl-carrier protein]  (cytosol)
   Genes: Fasn

311. enoyl-[acyl-carrier-protein] reductase (NADPH) (n-C14:0), EC 2.3.1.86
   H+ + NADPH + trans-tetradec-2-enoyl-[acyl-carrier protein] => NADP+ + myristoyl-acp (n-c14:0acp)  (cytosol)
   Genes: Fasn

312. 3-oxoacyl-[acyl-carrier-protein] synthase (n-C16:0), EC 2.3.1.86
   H+ + malonyl-[acyl-carrier protein] + myristoyl-acp (n-c14:0acp) => co2 + acyl carrier protein + 3-oxohexadecanoyl-[acyl-carrier protein]  (cytosol)
   Genes: Fasn

313. 3-oxoacyl-[acyl-carrier-protein] reductase (n-C16:0), EC 1.1.1.100, 2.3.1.-, 2.3.1.85
   H+ + NADPH + 3-oxohexadecanoyl-[acyl-carrier protein] => NADP+ + r-3-hydroxypalmitoyl-[acyl-carrier protein]  (cytosol)
   Genes: Fasn

314. 3-hydroxyacyl-[acyl-carrier-protein] dehydratase (n-C16:0), EC 2.3.1.-, 2.3.1.85, 2.3.1.86
   r-3-hydroxypalmitoyl-[acyl-carrier protein] => h2o + trans-hexadec-2-enoyl-[acyl-carrier protein]  (cytosol)
   Genes: Fasn

315. enoyl-[acyl-carrier-protein] reductase (NADPH) (n-C16:0), EC 1.3.1.10
   H+ + NADPH + trans-hexadec-2-enoyl-[acyl-carrier protein] => NADP+ + palmitoyl-acp (n-c16:0acp)  (cytosol)
   Genes: Fasn

316. 3-oxoacyl-[acyl-carrier-protein] synthase (n-C18:0), EC 2.3.1.41
   H+ + malonyl-[acyl-carrier protein] + palmitoyl-acp (n-c16:0acp) => co2 + acyl carrier protein + 3-oxooctadecanoyl-[acyl-carrier protein]  (cytosol)
   Genes: Fasn

317. 3-oxoacyl-[acyl-carrier-protein] reductase (n-C18:0), EC 1.1.1.100
   H+ + NADPH + 3-oxooctadecanoyl-[acyl-carrier protein] => NADP+ + (r)-3-hydroxyoctadecanoyl-[acyl-carrier protein]  (cytosol)
   Genes: Fasn

318. 3-hydroxyacyl-[acyl-carrier-protein] dehydratase (n-C18:0), EC 2.3.1.-, 4.2.1.-, 4.2.1.61
   (r)-3-hydroxyoctadecanoyl-[acyl-carrier protein] => h2o + trans-octadec-2-enoyl-[acyl-carrier protein]  (cytosol)
   Genes: Fasn

319. enoyl-[acyl-carrier-protein] reductase (NADPH) (n-C18:0), EC 1.3.1.10
   H+ + NADPH + trans-octadec-2-enoyl-[acyl-carrier protein] => NADP+ + octadecanoyl-acp (n-c18:0acp)  (cytosol)
   Genes: Fasn

320. fatty-acyl-ACP hydrolase, EC 3.1.2.14
   h2o + octadecanoyl-acp (n-c18:0acp) => H+ + octadecanoate (n-c18:0) + acyl carrier protein  (cytosol)
   Genes: Fasn

321. Acetyl-CoA ACP transacylase, EC 2.3.1.-, 2.3.1.179, 2.3.1.180
   acetyl-coa + acyl carrier protein <=> CoA + acetyl-acp  (cytosol)
   Genes: Fasn

322. Acyl-[acyl-carrier-protein]:malonyl-[acyl-carrier-protein] C-acyltransferase (decarboxylating)
   H+ + malonyl-[acyl-carrier protein] + acetyl-acp => co2 + acyl carrier protein + acetoacetyl-acp  (cytosol)
   Genes: Fasn

323. Fatty-Acid Synthase
   propanoyl-coa + acyl carrier protein => CoA + propanoyl-acp  (cytosol)
   Genes: Fasn

324. Fatty-Acid Synthase
   H+ + malonyl-[acyl-carrier protein] + propanoyl-acp => co2 + acyl carrier protein + 3-oxopentanoyl-acp  (cytosol)
   Genes: Fasn

325. Malonyl-CoA-ACP transacylase, EC 2.3.1.-, 2.3.1.0, 2.3.1.39
   acyl carrier protein + malonyl coa c24h33n7o19p3s <=> CoA + malonyl-[acyl-carrier protein]  (cytosol)
   Genes: Fasn

326. 3-oxoacyl-[acyl-carrier-protein] synthase (n-C10:0), EC 2.3.1.86
   H+ + malonyl-[acyl-carrier protein] + octanoyl-acp => co2 + acyl carrier protein + 3-oxodecanoyl-[acyl-carrier protein]  (cytosol)
   Genes: Fasn

327. 3-oxoacyl-[acyl-carrier-protein] reductase (n-C10:0), EC 1.1.1.100, 2.3.1.-, 2.3.1.85
   H+ + NADPH + 3-oxodecanoyl-[acyl-carrier protein] => NADP+ + (r)-3-hydroxydecanoyl-[acyl-carrier protein]  (cytosol)
   Genes: Fasn

328. 3-hydroxyacyl-[acyl-carrier-protein] dehydratase (n-C10:0), EC 2.3.1.-, 2.3.1.85, 2.3.1.86
   (r)-3-hydroxydecanoyl-[acyl-carrier protein] => h2o + trans-dec-2-enoyl-[acyl-carrier protein]  (cytosol)
   Genes: Fasn

329. enoyl-[acyl-carrier-protein] reductase (NADPH) (n-C10:0), EC 2.3.1.86
   H+ + NADPH + trans-dec-2-enoyl-[acyl-carrier protein] => NADP+ + decanoyl-acp  (cytosol)
   Genes: Fasn

330. fatty-acid biosynthesis (n-C12:0ACP)
   3 H+ + 2 NADPH + decanoyl-acp + malonyl coa c24h33n7o19p3s => h2o + co2 + 2 NADP+ + CoA + dodecanoyl-acp (n-c12:0acp)  (cytosol)
   Genes: Fasn

331. fatty-acyl-ACP hydrolase
   h2o + dodecanoyl-acp (n-c12:0acp) => H+ + dodecanoate (n-c12:0) + acyl carrier protein  (cytosol)
   Genes: Fasn or Olah

332. fatty-acid--CoA ligase (n-C12:0)
   atp c10h12n5o13p3 + CoA + dodecanoate (n-c12:0) => amp c10h12n5o7p + diphosphate + dodecanoyl-coa (n-c12:0coa)  (cytosol)
   Genes: Acsl1 or Acsl3

333. Production of Dodecanoylcarnitine
   l-carnitine + dodecanoyl-coa (n-c12:0coa) <=> CoA + Lauroylcarnitine  (cytosol)
   Genes: Cpt1a or Cpt1b or Cpt1c

334. Fatty-Acyl Coenzyme A Synthase (N-C14:0CoA), EC 2.3.1.86
   3 H+ + 2 NADPH + malonyl coa c24h33n7o19p3s + dodecanoyl-coa (n-c12:0coa) => h2o + co2 + 2 NADP+ + CoA + tetradecanoyl-coa (n-c14:0coa)  (cytosol)
   Genes: Fasn or ((Fasn and LOC100763438) and Elovl5 and Elovl2)

335. Fatty-Acyl Coenzyme A Synthase (N-C16:0CoA), EC 2.3.1.86
   3 H+ + 2 NADPH + malonyl coa c24h33n7o19p3s + tetradecanoyl-coa (n-c14:0coa) => h2o + co2 + 2 NADP+ + CoA + palmitoyl-coa (n-c16:0coa)  (cytosol)
   Genes: Fasn or ((Fasn and LOC100763438) and Elovl5 and Elovl2)

336. acyl-CoA thioesterase (C16:0)
   h2o + palmitoyl-coa (n-c16:0coa) => H+ + CoA + hexadecanoate (n-c16:0)  (cytosol)
   Genes: Acot7 or Acot11 or Acot13 or Acot12 or Them4

337. C160 fatty acid activation
   atp c10h12n5o13p3 + CoA + hexadecanoate (n-c16:0) => amp c10h12n5o7p + diphosphate + palmitoyl-coa (n-c16:0coa)  (cytosol)
   Genes: Acsl1 or Acsl3 or Acsbg1 or Acsl4 or Acsl6 or LOC100772169 or Acsbg2 or Acsl5 or LOC100773414 or Slc27a3

338. Fatty-Acyl Coenzyme A Synthase (N-C18:0CoA), EC 2.3.1.86
   3 H+ + 2 NADPH + palmitoyl-coa (n-c16:0coa) + malonyl coa c24h33n7o19p3s => h2o + co2 + 2 NADP+ + CoA + stearoyl-coa (n-c18:0coa)  (cytosol)
   Genes: Fasn or ((Fasn and LOC100763438) and Elovl5 and Elovl2)

339. production of stearoylcarnitine
   l-carnitine + stearoyl-coa (n-c18:0coa) <=> CoA + stearoylcarnitine  (cytosol)
   Genes: Cpt1c or Cpt1b or Cpt1a

340. C180 transport into the mitochondria
   stearoylcarnitine [cytosol] => stearoylcarnitine [mitochondrion]
   Genes: Slc25a20

341. carnitine O-stearoyl transferase
   CoA + stearoylcarnitine => l-carnitine + stearoyl-coa (n-c18:0coa)  (mitochondrion)
   Genes: Cpt2

342. Beta oxidation of long chain fatty acid
   h2o + CoA + NAD+ + FAD + stearoyl-coa (n-c18:0coa) => acetyl-coa + H+ + NADH + FADH2 + palmitoyl-coa (n-c16:0coa)  (mitochondrion)
   Genes: Acadl and (Echs1 or Hadh or Hadha) and (Acaa2 or Hadhb)

343. Fatty Acid Beta Oxidation (C18->C18Oh), Mitochondrial
   h2o + FAD + stearoyl-coa (n-c18:0coa) => FADH2 + 3-hydroxyoctadecanoyl-coa(4-)  (mitochondrion)
   Genes: (Acadl or Acadvl) and Hadha

344. 3-hydroxyacyl-CoA dehydratase (n-C18:0)
   h2o + trans-octadec-2-enoyl-coa <=> 3-hydroxyoctadecanoyl-coa(4-)  (mitochondrion)
   Genes: Hadha

345. 3-hydroxyacyl-CoA dehydrogenase (n-C18:0)
   NAD+ + 3-hydroxyoctadecanoyl-coa(4-) => H+ + NADH + 3-oxooctadecanoyl-coa(4-)  (mitochondrion)
   Genes: Hadha or Hadh

346. acetyl-CoA C-acyltransferase (n-C18:0)
   CoA + 3-oxooctadecanoyl-coa(4-) => acetyl-coa + palmitoyl-coa (n-c16:0coa)  (mitochondrion)
   Genes: Acaa2 or Hadhb

347. Transport of (S)-3-Hydroxyoctadecanoyl Coenzyme A from Mitochondria into the Cytosol
   3-hydroxyoctadecanoyl-coa(4-) [mitochondrion] <=> 3-hydroxyoctadecanoyl-coa(4-) [cytosol]
   Genes: Dbi

348. Very-Long-Chain (3R)-3-Hydroxyacyl Coenzyme A Dehydratase
   3-hydroxyoctadecanoyl-coa(4-) => h2o + trans-octadec-2-enoyl-coa  (cytosol)
   Genes: Hacd3 or Higd2a or Hacd1 or Hacd4 or Hacd2

349. acyl-CoA thioesterase (C18:12)
   h2o + trans-octadec-2-enoyl-coa => H+ + CoA + elaidic acid  (cytosol)
   Genes: Acot7 or Acot11 or Acot13 or Acot12 or Them4

350. fatty-acid--CoA ligase
   atp c10h12n5o13p3 + CoA + elaidic acid => amp c10h12n5o7p + diphosphate + trans-octadec-2-enoyl-coa  (cytosol)
   Genes: Acsl1 or Acsl3 or Acsbg1 or Acsl4 or Acsl6 or LOC100772169 or Acsbg2 or Acsl5 or LOC100773414 or Slc27a3

351. Long-Chain-Fatty-Acid Coenzyme A Ligase
   atp c10h12n5o13p3 + CoA + elaidic acid <=> amp c10h12n5o7p + diphosphate + 9e-octadecenoic acid  (cytosol)
   Genes: Acsl4 or Acsbg1 or Acsl3 or Acsbg2 or Slc27a2 or Acsl1 or Acsl6 or Acsl5

352. Palmitoyl Coenzyme A Hydrolase
   h2o + 9e-octadecenoic acid => H+ + CoA + elaidic acid  (cytosol)
   Genes: LOC100753222 or LOC100753824 or Acot7 or Baat or LOC100756541 or Them5 or Them4 or LOC100772859 or LOC100773433 or LOC118238884

353. Carnitine O-Palmitoyltransferase
   l-carnitine + 9e-octadecenoic acid <=> CoA + elaidic carnitine  (cytosol)
   Genes: Cpt1a or Cpt1c or Cpt1b

354. transport into the mitochondria (carnitine)
   elaidic carnitine [cytosol] => elaidic carnitine [mitochondrion]
   Genes: Slc25a20

355. carnitine fatty-acyl transferase (elaidic carnitine)
   CoA + elaidic carnitine => l-carnitine + trans-octadec-2-enoyl-coa  (mitochondrion)
   Genes: Cpt2

356. Beta oxidation fatty acid
   h2o + CoA + NAD+ + FAD + trans-octadec-2-enoyl-coa => acetyl-coa + H+ + NADH + FADH2 + 7e-hexadecenoyl coenzyme a  (mitochondrion)
   Genes: (Acadl or Acadvl) and Hadha and Hadhb

357. Beta oxidation fatty acid
   h2o + CoA + NAD+ + FAD + 7e-hexadecenoyl coenzyme a => acetyl-coa + H+ + NADH + FADH2 + (5E)-tetradecenoyl-CoA  (mitochondrion)
   Genes: (Acadvl or Acadl) and Hadha and Hadhb

358. Beta oxidation fatty acid
   h2o + CoA + NAD+ + FAD + (5E)-tetradecenoyl-CoA => acetyl-coa + H+ + NADH + FADH2 + (3e)c12:1 fatty acyl-coa, derived from c18:1  (mitochondrion)
   Genes: Acadl and Hadha and Hadhb

359. Beta oxidation fatty acid
   h2o + CoA + NAD+ + (3e)c12:1 fatty acyl-coa, derived from c18:1 => acetyl-coa + H+ + NADH + decanoyl-coa (n-c10:0coa)  (mitochondrion)
   Genes: (Eci1 or LOC100773350 or Eci2) and Hadha and Hadhb

360. RE0581, EC 1.1.1.211, 1.1.1.330
   H+ + NADPH + 3-oxooctadecanoyl-coa(4-) <=> NADP+ + 3-hydroxyoctadecanoyl-coa(4-)  (cytosol)

361. acyl-CoA dehydrogenase (n-C18:0)
   FAD + stearoyl-coa (n-c18:0coa) => FADH2 + trans-octadec-2-enoyl-coa  (mitochondrion)
   Genes: Acadm or Acadl or Acadvl or Acad9

362. mitochondrial acyl-CoA thioesterase (C18:0), EC 3.1.2.2
   h2o + stearoyl-coa (n-c18:0coa) => CoA + H+ + octadecanoate (n-c18:0)  (mitochondrion)
   Genes: Acot7 or Acot12 or Acot9 or Acot13

363. Stearoyl Coenzyme A 9-Desaturase
   H+ + o2 + NADPH + stearoyl-coa (n-c18:0coa) => 2 h2o + NADP+ + (7Z)-octadecenoyl-CoA  (cytosol)
   Genes: LOC100750890 or Scd5

364. Palmitoyl Coenzyme A Hydrolase
   h2o + (7Z)-octadecenoyl-CoA => H+ + CoA + 7z-octadecenoic acid  (cytosol)
   Genes: LOC100753222 or LOC100753824 or Acot7 or Baat or LOC100756541 or Them5 or Them4 or LOC100772859 or LOC100773433 or LOC118238884

365. Long-Chain-Fatty-Acid Coenzyme A Ligase
   atp c10h12n5o13p3 + CoA + 7z-octadecenoic acid <=> amp c10h12n5o7p + diphosphate + 13z-octadecenoyl coenzyme a  (cytosol)
   Genes: Acsl4 or Acsbg1 or Acsl3 or Acsbg2 or Slc27a2 or Acsl1 or Acsl6 or Acsl5

366. Long-Chain-Fatty-Acid Coenzyme A Ligase
   atp c10h12n5o13p3 + CoA + 13z-octadecenoic acid <=> amp c10h12n5o7p + diphosphate + 13z-octadecenoyl coenzyme a  (cytosol)
   Genes: Acsl4 or Acsbg1 or Acsl3 or Acsbg2 or Slc27a2 or Acsl1 or Acsl6 or Acsl5

367. Palmitoyl Coenzyme A Hydrolase
   h2o + 13z-octadecenoyl coenzyme a => H+ + CoA + 13z-octadecenoic acid  (cytosol)
   Genes: LOC100753222 or LOC100753824 or Acot7 or Baat or LOC100756541 or Them5 or Them4 or LOC100772859 or LOC100773433 or LOC118238884

368. Carnitine O-Palmitoyltransferase
   l-carnitine + 13z-octadecenoyl coenzyme a <=> CoA + octadecenoyl carnitine  (cytosol)
   Genes: Cpt1a or Cpt1c or Cpt1b

369. C181 transport into the mitochondria
   octadecenoyl carnitine [cytosol] => octadecenoyl carnitine [mitochondrion]
   Genes: Slc25a20

370. transport of Octadecenoyl-CoA into mitochondrial matrix
   CoA + octadecenoyl carnitine => l-carnitine + octadecenoyl-coa (n-c18:1coa)  (mitochondrion)
   Genes: Cpt2

371. Beta oxidation fatty acid
   h2o + CoA + NAD+ + FAD + octadecenoyl-coa (n-c18:1coa) => acetyl-coa + H+ + NADH + FADH2 + 7z-hexadecenoyl coenzyme a  (mitochondrion)
   Genes: (Acadl or Acadvl) and Hadha and Hadhb

372. Beta oxidation fatty acid
   h2o + CoA + NAD+ + FAD + 7z-hexadecenoyl coenzyme a => acetyl-coa + H+ + NADH + FADH2 + (5Z)-tetradecenoyl-CoA(4-)  (mitochondrion)
   Genes: (Acadvl or Acadl) and Hadha and Hadhb

373. acyl-CoA dehydrogenase (n-5,C14:1)
   FAD + (5Z)-tetradecenoyl-CoA(4-) => FADH2 + trans,cis-myristo-2,5-dienoyl coenzyme a  (mitochondrion)
   Genes: Acadm or Acadl or Acadvl or Acad9

374. 3-hydroxyacyl-CoA dehydratase (n-5,C14:1)
   h2o + trans,cis-myristo-2,5-dienoyl coenzyme a <=> (3S,5Z)-3-hydroxytetradec-5-enoyl-CoA(4-)  (mitochondrion)
   Genes: Hadha

375. 3-hydroxyacyl-CoA dehydrogenase (n-5,C14:1)
   NAD+ + (3S,5Z)-3-hydroxytetradec-5-enoyl-CoA(4-) => H+ + NADH + 3-oxomyrist-5-enoyl coenzyme a  (mitochondrion)
   Genes: Hadha

376. acetyl-CoA C-acyltransferase (n-5,C14:1)
   CoA + 3-oxomyrist-5-enoyl coenzyme a => acetyl-coa + 3Z-dodecenoyl-CoA  (mitochondrion)
   Genes: Acaa2 or Hadhb

377. acyl-CoA dehydrogenase (n-7,C16:1)
   FAD + 7z-hexadecenoyl coenzyme a => FADH2 + trans,cis-hexadeca-2,7-dienoyl coenzyme a  (mitochondrion)
   Genes: Acadl or Acadvl or Acad9

378. 3-hydroxyacyl-CoA dehydratase (n-7,C16:1)
   h2o + trans,cis-hexadeca-2,7-dienoyl coenzyme a <=> (s)-3-hydroxy-7-hexadecenoyl coenzyme a  (mitochondrion)
   Genes: Hadha

379. 3-hydroxyacyl-CoA dehydrogenase (n-7,C16:1)
   NAD+ + (s)-3-hydroxy-7-hexadecenoyl coenzyme a => H+ + NADH + (7Z)-3-oxohexadecenoyl-CoA(4-)  (mitochondrion)
   Genes: Hadha

380. acetyl-CoA C-acyltransferase (n-7,C16:1)
   CoA + (7Z)-3-oxohexadecenoyl-CoA(4-) => acetyl-coa + (5Z)-tetradecenoyl-CoA(4-)  (mitochondrion)
   Genes: Acaa2 or Hadhb

381. Long-Chain-Acyl Coenzyme A Dehydrogenase
   FAD + octadecenoyl-coa (n-c18:1coa) => FADH2 + (2E,9Z)-octadecadienoyl-CoA(4-)  (mitochondrion)
   Genes: Acadl or Acad9

382. Enoyl Coenzyme A Hydratase
   h2o + (2E,9Z)-octadecadienoyl-CoA(4-) => (s)-3-hydroxy-11-cis-octadecenoyl coenzyme a  (mitochondrion)
   Genes: Hadha or Echs1

383. 3-Hydroxyacyl Coenzyme A Dehydrogenase
   NAD+ + (s)-3-hydroxy-11-cis-octadecenoyl coenzyme a => H+ + NADH + (11Z)-3-oxooctadecenoyl-CoA  (mitochondrion)
   Genes: Hsd17b10 or Hadha or Hadh

384. Acetyl Coenzyme A C-Acyltransferase
   CoA + (11Z)-3-oxooctadecenoyl-CoA => acetyl-coa + hexadec-2-enoyl-CoA  (mitochondrion)
   Genes: Hadha or Hadhb or Acaa2

385. acyl-CoA dehydrogenase (n-9,C16:1)
   FAD + hexadec-2-enoyl-CoA <=> FADH2 + trans,cis-hexadeca-2,9-dienoyl coenzyme a  (mitochondrion)
   Genes: Acadm or Acadl or Acadvl or Acad9

386. 3-hydroxyacyl-CoA dehydratase (n-9,C16:1)
   h2o + trans,cis-hexadeca-2,9-dienoyl coenzyme a <=> (S)-3-hydroxy-(9Z)-hexadecenoyl-CoA  (mitochondrion)
   Genes: Echs1 or Hadha or Ehhadh

387. 3-hydroxyacyl-CoA dehydrogenase (n-9,C16:1)
   NAD+ + (S)-3-hydroxy-(9Z)-hexadecenoyl-CoA <=> H+ + NADH + 3-ketopalmitoleoyl-CoA  (mitochondrion)
   Genes: Hadha or Ehhadh or Hadh or Hsd17b10 or Hadhb

388. mitochondrial acyl-CoA thioesterase (C16:1)
   h2o + hexadec-2-enoyl-CoA => CoA + H+ + hexadecenoate (n-c16:1)  (mitochondrion)
   Genes: Acot7 or Acot9 or Acot13 or Them4 or Them5 or Acot11

Subsystem: FATTY ACID METABOLISM